626523.3 (emmamglass/ProbioticsAndWomensHealth): Thiamine metabolism
Organism: Shuttleworthella satelles DSM 14600
4 reactions and 6 genes.
The model file names no subsystems; reactions are grouped by the subsystem or pathway that their identifiers have in BiGG, VMH, KEGG or MetaCyc, so a group may be only a fragment of its pathway.
Identifiers like rho:RHOM_08830 are KEGG genes, often of other species, which seem to stand in for this genome's matching genes.

reaction | equation | compartment | EC | gene rule | PMID
1-Deoxy-D-Xylulose-5-Phosphate Synthase | Pyruvate + H+ + Glyceraldehyde3-phosphate => CO2 + 1-deoxy-D-xylulose5-phosphate | cytosol | 2.2.1.7 | rho:RHOM_08830 | -
Thiamine Pyrophosphokinase | Thiamin + ATP <=> AMP + TPP + H+ | cytosol | 2.7.6.2 | rho:RHOM_09975 | -
Thiamin Diphosphate Phosphohydrolase | H2O + TPP <=> Phosphate + H+ + Thiamine phosphate | cytosol | 3.6.1.15 | psuu:Psuf_007680 or emt:CPZ25_010095 or byl:A4V09_02625 or ddh:Desde_2778 | -
Rxnqt-4191.D | Thiamine phosphate + H2O => Phosphate + H+ + Thiamin | cytosol | 3.1.3.-, 3.1.3.100, 3.1.3.2 | psuu:Psuf_007680 or emt:CPZ25_010095 or byl:A4V09_02625 or ddh:Desde_2778 | -

Genes: rho:RHOM_09975, psuu:Psuf_007680, emt:CPZ25_010095, byl:A4V09_02625, ddh:Desde_2778, rho:RHOM_08830